Chondroitin sulfate degradation in an organism or community that the file does not name
Subsystem of new_model_v2 (LewisLabUCSD/celegans_reconciliation), a genome-scale metabolic model of an organism or community that the file does not name. It holds 3 reactions and 1 gene.

reaction | equation | compartment | EC | gene rule | PMID
GLCAASE4_c | H2O + Chondroitin sulfate A (GalNAc4S-GlcA), degradation product 2 → D-Glucuronate + Chondroitin sulfate A (GalNAc4S-GlcA), degradation product 3 | cytosol | 3.2.1.31 | Y105E8B.9 | -
RXN909_270_c | H2O + Chondroitin sulfate D (GlcNAc6S-GlcA2S), degradation product 3 → D-Glucuronate + Chondroitin sulfate D (GlcNAc6S-GlcA2S), degradation product 4 | cytosol | 3.2.1.31 | Y105E8B.9 | -
RXN909_271_c | H2O + Chondroitin sulfate C (GalNAc6S-GlcA), degradation product 2 → D-Glucuronate + Chondroitin sulfate C (GalNAc6S-GlcA), degradation product 3 | cytosol | 3.2.1.31 | Y105E8B.9 | -